A KEGG organism pathway
Organism: Lysobacter sp. FW306-1B-D06B (Prokaryotes > Bacteria > other Gammaproteobacteria > Lysobacter)
Projected from a reference pathway through KEGG orthologs, so not all of it need apply to this organism.
Only part of this genome's gene assignments is listed here.

## Reactions
- Sulfate <=> Adenylyl sulfate. ATP + Sulfate <=> Diphosphate + Adenylyl sulfate (R00529, EC 2.7.7.4). Catalysed by sulfate adenylyltransferase subunit 2: cysD (AAFF32_17965).
- Methanethiol => Dimethyl sulfide. S-Adenosyl-L-methionine + Methanethiol <=> S-Adenosyl-L-homocysteine + Dimethyl sulfide (R11546, EC 2.1.1.334). Catalysed by methanethiol S-methyltransferase: mddA (AAFF32_00810).

Name of this pathway: Sulfur metabolism - Lysobacter sp. FW306-1B-D06B
KEGG pathway lyf00920
Class: Metabolism > Energy metabolism
